A KEGG organism pathway
Organism: Stenotrophomonas maltophilia R551-3 (Prokaryotes > Bacteria > other Gammaproteobacteria > Stenotrophomonas)
Projected from a reference pathway through KEGG orthologs, so not all of it need apply to this organism.

Reaction sequence 1 (genes listed for only part of it)
1) D-Glyceraldehyde 3-phosphate + Pyruvate <=> 1-Deoxy-D-xylulose 5-phosphate. Pyruvate + D-Glyceraldehyde 3-phosphate <=> 1-Deoxy-D-xylulose 5-phosphate + CO2 (R05636, EC 2.2.1.7). Catalysed by 1-deoxy-D-xylulose-5-phosphate synthase: Smal_2779.
2) 1-Deoxy-D-xylulose 5-phosphate => 2-C-Methyl-D-erythritol 4-phosphate. 2-C-Methyl-D-erythritol 4-phosphate + NADP+ <=> 1-Deoxy-D-xylulose 5-phosphate + NADPH + H+ (R05688, EC 1.1.1.267). Catalysed by 1-deoxy-D-xylulose-5-phosphate reductoisomerase: Smal_1259.
3) 2-C-Methyl-D-erythritol 4-phosphate => 4-(Cytidine 5'-diphospho)-2-C-methyl-D-erythritol. 2-C-Methyl-D-erythritol 4-phosphate + CTP <=> 4-(Cytidine 5'-diphospho)-2-C-methyl-D-erythritol + Diphosphate (R05633, EC 2.7.7.60). Catalysed by 2-C-methyl-D-erythritol 4-phosphate cytidylyltransferase: Smal_1454.
4) 4-(Cytidine 5'-diphospho)-2-C-methyl-D-erythritol => 2-Phospho-4-(cytidine 5'-diphospho)-2-C-methyl-D-erythritol. 4-(Cytidine 5'-diphospho)-2-C-methyl-D-erythritol + ATP <=> 2-Phospho-4-(cytidine 5'-diphospho)-2-C-methyl-D-erythritol + ADP (R05634, EC 2.7.1.148). Catalysed by 4-diphosphocytidyl-2-C-methyl-D-erythritol kinase: Smal_0725.
5) 2-Phospho-4-(cytidine 5'-diphospho)-2-C-methyl-D-erythritol => 2-C-Methyl-D-erythritol 2,4-cyclodiphosphate. 2-Phospho-4-(cytidine 5'-diphospho)-2-C-methyl-D-erythritol <=> 2-C-Methyl-D-erythritol 2,4-cyclodiphosphate + CMP (R05637, EC 4.6.1.12). Catalysed by 2-C-methyl-D-erythritol 2,4-cyclodiphosphate synthase: Smal_1455.
6) 2-C-Methyl-D-erythritol 2,4-cyclodiphosphate => 1-Hydroxy-2-methyl-2-butenyl 4-diphosphate. 2-C-Methyl-D-erythritol 2,4-cyclodiphosphate + 2 Reduced ferredoxin <=> 1-Hydroxy-2-methyl-2-butenyl 4-diphosphate + H2O + 2 Oxidized ferredoxin (R08689, EC 1.17.7.1). Catalysed by (E)-4-hydroxy-3-methylbut-2-enyl-diphosphate synthase: Smal_1524. Alternatively: 1-Hydroxy-2-methyl-2-butenyl 4-diphosphate + H2O + Oxidized flavodoxin <=> 2-C-Methyl-D-erythritol 2,4-cyclodiphosphate + Reduced flavodoxin (R10859, EC 1.17.7.3). Catalysed by (E)-4-hydroxy-3-methylbut-2-enyl-diphosphate synthase: Smal_1524.
7) 1-Hydroxy-2-methyl-2-butenyl 4-diphosphate => Isopentenyl diphosphate. 1-Hydroxy-2-methyl-2-butenyl 4-diphosphate + 2 Reduced ferredoxin + 2 H+ <=> Isopentenyl diphosphate + 2 Oxidized ferredoxin + H2O (R05884, EC 1.17.7.4). Catalysed by 4-hydroxy-3-methylbut-2-en-1-yl diphosphate reductase: Smal_1127.
8) Isopentenyl diphosphate <=> Dimethylallyl diphosphate. Reaction R01123. No gene is listed for this step.

Reaction sequence 2 (genes listed for only part of it)
1) Dimethylallyl diphosphate + Isopentenyl diphosphate => Geranyl diphosphate. Dimethylallyl diphosphate + Isopentenyl diphosphate <=> Diphosphate + Geranyl diphosphate (R01658, EC 2.5.1.1). Catalysed by farnesyl diphosphate synthase: Smal_2894.
2) Geranyl diphosphate + Isopentenyl diphosphate => trans,trans-Farnesyl diphosphate. Geranyl diphosphate + Isopentenyl diphosphate <=> Diphosphate + trans,trans-Farnesyl diphosphate (R02003, EC 2.5.1.10). Catalysed by farnesyl diphosphate synthase: Smal_2894.
3) trans,trans-Farnesyl diphosphate + Isopentenyl diphosphate => Geranylgeranyl diphosphate. Reaction R02061. No gene is listed for this step.

Further reactions
Acetyl-CoA <=> Acetoacetyl-CoA. 2 Acetyl-CoA <=> CoA + Acetoacetyl-CoA (R00238, EC 2.3.1.9). Catalysed by acetyl-CoA C-acetyltransferase: Smal_0128, Smal_2955.
1-Hydroxy-2-methyl-2-butenyl 4-diphosphate => Dimethylallyl diphosphate. Dimethylallyl diphosphate + 2 Oxidized ferredoxin + H2O <=> 1-Hydroxy-2-methyl-2-butenyl 4-diphosphate + 2 Reduced ferredoxin + 2 H+ (R08210, EC 1.17.7.4). Catalysed by 4-hydroxy-3-methylbut-2-en-1-yl diphosphate reductase: Smal_1127.
trans,trans-Farnesyl diphosphate => di-trans,poly-cis-Undecaprenyl diphosphate. trans,trans-Farnesyl diphosphate + 8 Isopentenyl diphosphate <=> di-trans,poly-cis-Undecaprenyl diphosphate + 8 Diphosphate (R06447, EC 2.5.1.31). Catalysed by undecaprenyl diphosphate synthase: Smal_1261.
trans,trans-Farnesyl diphosphate => all-trans-Octaprenyl diphosphate. trans,trans-Farnesyl diphosphate + 5 Isopentenyl diphosphate <=> all-trans-Octaprenyl diphosphate + 5 Diphosphate (R09248, EC 2.5.1.90). Catalysed by octaprenyl-diphosphate synthase: Smal_1016.

The pathway described above: Terpenoid backbone biosynthesis - Stenotrophomonas maltophilia R551-3
KEGG pathway smt00900
Class: Metabolism > Metabolism of terpenoids and polyketides
